Gut microbiome atlas model msp_0078: Polyketide sugar unit biosynthesis
Organism: Prevotella sp. CAG:732 (metagenomic species pangenome msp_0078)
4 reactions.
The model file names no subsystems; reactions are grouped by the subsystem or pathway that their identifiers have in BiGG, VMH, KEGG or MetaCyc, so a group may be only a fragment of its pathway.

reaction | equation | compartment | EC | gene rule | PMID
rxn01999: dTDP-4-amino-4,6-dideoxy-D-glucose:2-oxoglutarate aminotransferase | 2-Oxoglutarate + dTDP-4-amino-4,6-dideoxy-D-glucose => L-Glutamate + dTDP-4-oxo-6-deoxy-D-glucose | cytosol | 2.6.1.33 | - | -
rxn04285 | 2-Oxoglutarate + dTDP-3-amino-3,6-dideoxy-D-glucose => L-Glutamate + dTDP-3-oxo-6-deoxy-D-glucose | cytosol | 2.6.1.89 | - | -
rxn04288 | 2-Oxoglutarate + dTDP-3-amino-3,4,6-trideoxy-D-glucose => L-Glutamate + dTDP-3-oxo-4,6-dideoxy-D-glucose | cytosol | 2.6.1.- | - | -
rxn14275: dTDP-4-oxo-2,6-dideoxy-D-glucose:NADP+ 3-oxidoreductase | NADPH + H+ + dTDP-3,4-dioxo-2,6-dideoxy-D-glucose <=> NADP + dTDP-4-oxo-2,6-dideoxy-D-glucose | cytosol | 1.1.1.- | - | -